Clostridium bifermentans ATCC 19299 (qBioTurin/EpiCell_CDifficile): Glycine, serine, alanine, and threonine metabolism
Organism: Paraclostridium bifermentans ATCC 19299
15 reactions and 23 genes.

1. aspartate-semialdehyde dehydrogenase (ASAD), EC 1.2.1.11
   L-Aspartate 4-semialdehyde + NADP+ + phosphate ⇌ 4-Phospho-L-aspartate + H+ + NADPH  (cytosol)
   Genes: g.208271.CDS.2366 or g.208271.CDS.2366

2. aspartate kinase (ASPK), EC 2.7.2.4
   L-aspartate(1-) + ATP ⇌ 4-Phospho-L-aspartate + ADP  (cytosol)
   Genes: g.208271.CDS.559

3. choline dehydrogenase (CHOLD), EC 1.1.1, 1.1.1.1
   Choline + NAD+ → betaine aldehyde + H+ + NADH  (cytosol)
   Genes: g.208271.CDS.1306 or g.208271.CDS.3301 or g.208271.CDS.758 or g.208271.CDS.3314

4. 3-Phospho-D-glycerateNAD+ 2-oxidoreductase (PGCDr)
   3-Phospho-D-glycerate + NAD+ ⇌ 3-phosphonatooxypyruvate(3-) + H+ + NADH  (cytosol)
   Genes: g.208271.CDS.2727

5. Phosphoserine Phosphatase (L-Serine) (PSP_L), EC 3.1.3.3
   H2O + O-Phospho-L-serine → phosphate + L-serine  (cytosol)
   Genes: g.208271.CDS.775

6. glycine hydroxymethyltransferase (GHMT2)
   L-serine + 5,6,7,8-Tetrahydrofolate → Glycine + H2O + 5,10-Methylenetetrahydrofolate  (cytosol)
   Genes: g.208271.CDS.551

7. glycine-cleavage complex (GCCa), EC 1.4.4.2
   Glycine + H+ + Lipoylprotein → S-Aminomethyldihydrolipoylprotein + CO2  (cytosol)
   Genes: (g.208271.CDS.2626 or g.208271.CDS.1147) or (g.208271.CDS.2646 or g.208271.CDS.1840)

8. glycine cleavage complex (GCCb), EC 2.1.2.10
   S-Aminomethyldihydrolipoylprotein + 5,6,7,8-Tetrahydrofolate → Dihydrolipolprotein + 5,10-Methylenetetrahydrofolate + Ammonium  (cytosol)
   Genes: (g.208271.CDS.1967 and g.208271.CDS.85) or g.208271.CDS.985

9. glycine-cleavage complex (GCCc), EC 1.8.1.4
   Dihydrolipolprotein + NAD+ → H+ + Lipoylprotein + NADH  (cytosol)
   Genes: g.208271.CDS.965 or (g.208271.CDS.85 and unknown gene) or ((g.208271.CDS.1840 or g.208271.CDS.2646) and g.208271.CDS.85 and (g.208271.CDS.2626 or g.208271.CDS.1147))

10. glycine C-acetyltransferase (GLYAT), EC 2.3.1.29, 2.3.1.37
   Acetyl-CoA + Glycine ⇌ L-2-amino-3-oxobutanoic acid + CoA  (cytosol)
   Genes: g.208271.CDS.929

11. serine-pyruvate aminotransferase (SPTc), EC 2.6.1.51
   pyruvate + L-serine ⇌ L-alanine + 3-hydroxypyruvate  (cytosol)
   Genes: unknown gene and g.208271.CDS.2876

12. sarcosine oxidase (SARCOX), EC 1.5.3.1
   H2O + O2 + Sarcosine → formaldehyde + Glycine + Hydrogen peroxide  (cytosol)
   Genes: g.208271.CDS.877 and unknown gene

13. L-threonine dehydrogenase (THRD), EC 1.1.1.103
   NAD+ + L-threonine → L-2-amino-3-oxobutanoic acid + H+ + NADH  (cytosol)
   Genes: g.208271.CDS.503 or g.208271.CDS.503

14. L-Threonine Deaminase (THRD_L), EC 4.3.1.19
   L-threonine → 2-Oxobutanoate + Ammonium  (cytosol)
   Genes: g.208271.CDS.1286 or g.208271.CDS.2662

15. 2-Oxobutanoate Dehydrogenase, Cytosolic (OBDHc)
   2-Oxobutanoate + CoA + NAD+ → CO2 + NADH + Propanoyl-CoA  (cytosol)

Genes: g.208271.CDS.2366, g.208271.CDS.559, g.208271.CDS.1306, g.208271.CDS.3301, g.208271.CDS.758, g.208271.CDS.3314, g.208271.CDS.2626, g.208271.CDS.1147, g.208271.CDS.2646, g.208271.CDS.1840, g.208271.CDS.1967, g.208271.CDS.85, g.208271.CDS.985, g.208271.CDS.965, g.208271.CDS.551, g.208271.CDS.929, g.208271.CDS.2727, g.208271.CDS.775, g.208271.CDS.877, g.208271.CDS.2876, g.208271.CDS.503, g.208271.CDS.1286, g.208271.CDS.2662